Pathway: Peroxisome - Lactococcus lactis subsp. cremoris UC509.9
KEGG pathway lli04146
Organism: Lactococcus lactis subsp. cremoris UC509.9 (Prokaryotes > Bacteria > Bacilli > Lactococcus)
Projected from a reference pathway through KEGG orthologs, so not all of it need apply to this organism.
Class: Cellular Processes > Transport and catabolism

Peroxisomes are essential organelles that play a key role in redox signalling and lipid homeostasis. They contribute to many crucial metabolic processes such as fatty acid oxidation, biosynthesis of ether lipids and free radical detoxification. The biogenesis of peroxisomes starts with the early peroxins PEX3, PEX16 and PEX19 and proceeds via several steps. The import of membrane proteins into peroxisomes needs PEX19 for recognition, targeting and insertion via docking at PEX3. Matrix proteins in the cytosol are recognized by peroxisomal targeting signals (PTS) and transported to the docking complex at the peroxisomal membrane. Peroxisomes' deficiencies lead to severe and often fatal inherited peroxisomal disorders (PD). PDs are usually classified in two groups. The first group is disorders of peroxisome biogenesis which include Zellweger syndrome, and the second group is single peroxisomal enzyme deficiencies.

## Genes
mvk (uc509_0431): mevalonate kinase [K00869; EC 2.7.1.36]
icd (uc509_0666): Isocitrate dehydrogenase [NADP] [K00031; EC 1.1.1.42]
sodA (uc509_0436): Superoxide dismutase [K04564; EC 1.15.1.1]
